One subsystem of Path2Models BMID000000140220, a genome-scale metabolic model of Chromobacterium violaceum (strain ATCC 12472 / DSM 30191 / JCM 1249 / NBRC 12614 / NCIMB 9131 / NCTC 9757): 1 reaction and 1 gene.
The model assigns no subsystems; reactions are grouped by the KEGG pathway of their KEGG reaction, so a group may be only a fragment of its pathway. Arrows are two-way because the pipeline did not curate directions.

1. delta2-isopentenyl-diphosphate:tRNA isopentenyltransferase, EC 2.5.1.75, 2.5.1.8
   Dimethylallyl diphosphate + polynucleotide <=> diphosphate(3-) + tRNA containing 6-isopentenyladenosine  (intracellular)
   Genes: miaA
   KEGG R01122

Subsystem: Zeatin biosynthesis